Dialister invisus DSM 15470 (cgj-tang/MAMBO_MCMC_run), a genome-scale metabolic model of Dialister invisus DSM 15470: subsystems with one or two reactions
The model file names no subsystems; reactions are grouped by the subsystem or pathway that their identifiers have in BiGG, VMH, KEGG or MetaCyc, so a group may be only a fragment of its pathway.

Benzoate degradation
- 2-Hydroxymuconate <-> 4-Oxalocrotonate in the cytosol. 4-oxalocrotonate tautomerase (EC 5.3.2.6), encoded by g.2571.peg.676.

Aminobenzoate degradation
- 4-hydroxybenzoate + H+ <-> CO2 + Phenol in the cytosol. 4 hydroxybenzoate carboxy lyase phenol forming, encoded by g.2571.peg.1502.
- Benzamide + H2O -> benzoate + Ammonium in the cytosol. Acylamide aminohydrolase (EC 3.5.1.4), encoded by g.2571.peg.1740 or g.2571.peg.1651.

Pentose and glucuronate interconversions
- L-arabinitol + NADP+ <-> L-arabinose + H+ + NADPH in the cytosol. L-arabinitol:NADP oxidoreductase (EC 1.1.1.21), encoded by g.2571.peg.388.
- L-Ribulose 5-phosphate <-> L-Xylulose 5-phosphate in the cytosol. L-ribulose-5-phosphate 3-epimerase (EC 5.1.3.22, 5.-.-.-), encoded by 592028.3.peg.192.

Fatty Acid Degradation
- crotonoyl-CoA(4-) + H+ + NADH <-> Butanoyl-CoA + NAD+ in the cytosol. acyl-CoA dehydrogenase (butanoyl-CoA) (EC 1.3.8.1), encoded by g.2571.peg.518.
- ATP + CoA + tetradecanoate (n-C14:0) <-> AMP + Diphosphate + Tetradecanoyl-CoA (n-C14:0CoA) in the cytosol. fatty-acid--CoA ligase (tetradecanoate) (EC 6.2.1.3), encoded by g.2571.peg.947.

Lipids
- 2 2-methylbutanoyl-CoA(4-) + O2 -> 2 2-methylcrotonoyl-CoA(4-) + 2 H2O in the cytosol. (S)-2-methylbutanoyl-CoA:oxygen 2,3-oxidoreductase (EC 1.3.8.1), encoded by g.2571.peg.518.

Other Amino Acid Metabolism
- Acetamide + H2O -> acetate + Ammonium in the cytosol. amidase (EC 3.5.1.4), encoded by g.2571.peg.1651 or g.2571.peg.1740.

Respiration
- ADP [cytosol] + 4 H+ [extracellular] + phosphate [cytosol] -> ATP [cytosol] + H2O [cytosol] + 3 H+ [cytosol]. ATP synthase (four protons for one ATP) (EC 3.6.3.14), encoded by 592028.3.peg.1235 and 592028.3.peg.1236 and 592028.3.peg.1237 and 592028.3.peg.1238 and 592028.3.peg.1239 and 592028.3.peg.1240 and 592028.3.peg.1241 and 592028.3.peg.1242.
- 2 Fe2+ + H+ + NAD+ <-> 2 Fe3+ + NADH in the cytosol. Fe2 NAD oxidoreductase, encoded by g.2571.peg.651.

Biotin metabolism
- Holocarboxylase (biotin covalent bound to Lys residue of apoC) + ATP + Bicarbonate -> ADP + Carboxybiotin-carboxyl-carrier protein + H+ + phosphate in the cytosol. biotin-carboxyl-carrier-protein:carbon-dioxide ligase (ADP-forming), encoded by Unknown and g.2571.peg.1186 and Unknown and Unknown.

Cofactor and Prosthetic Group Biosynthesis, Porphyrin and Chlorophyll Metabolism
- ATP + Co2+ + H2O + Hydrogenobyrinate a,c diamide -> ADP + Cob(II)yrinate a,c diamide + 3 H+ + phosphate in the cytosol. cobaltochelatase (EC 6.6.1.2), encoded by 592028.3.peg.253 and 592028.3.peg.254.

Redox Metabolism
- 2 H+ [cytosol] + Menaquinol 8 [cytosol] + 0.5 O2 [cytosol] -> H2O [cytosol] + 2 H+ [extracellular] + Menaquinone 8 [cytosol]. cytochrome oxidase bd (menaquinol-8: 2 protons) (EC 1.10.3.12), encoded by g.2571.peg.1339 or g.2571.peg.1509.

Pyrimidine catabolism
- dCTP + 2 H2O -> dUMP + Ammonium + Diphosphate in the cytosol. dCTP aminohydrolase (dUMP-forming), encoded by g.2571.peg.1702.

Pyrimidine metabolism
- CTP + H2O + H+ -> Ammonium + UTP in the cytosol. dCTP deaminase (EC 3.5.4.13), encoded by g.2571.peg.369.
- ITP(3-) + Uridine -> H+ + IDP(3-) + UMP in the cytosol. Uridine kinase (ITP:Uridine) (EC 3.2.1.18), encoded by g.2571.peg.1168.

Folate biosynthesis
- Dihydroneopterin -> 2-Amino-4-hydroxy-6-hydroxymethyl-7,8-dihydropteridine + glycolaldehyde in the cytosol. dihydroneopterin aldolase (EC 4.1.2.25), encoded by g.2571.peg.1285.
- 2-Amino-4-hydroxy-6-hydroxymethyl-7,8-dihydropteridine + 4-Aminobenzoate -> Dihydropteroate + H2O in the cytosol. dihydropteroate synthase (EC 2.5.1.15), encoded by g.2571.peg.1156.

Riboflavin metabolism
- GTP + 3 H2O -> 2,5-Diamino-6-hydroxy-4-(5-phosphoribosylamino)-pyrimidine + Formate + 2 H+ + Diphosphate in the cytosol. GTP cyclohydrolase II (EC 3.5.4.25), encoded by g.2571.peg.1757.
- 2,5-Diamino-6-hydroxy-4-(5-phosphoribosylamino)-pyrimidine + H2O + H+ -> 5-Amino-6-(5-phosphoribosylamino)uracil + Ammonium in the cytosol. diaminohydroxyphosphoribosylaminopyrimidine deaminase (EC 3.5.4.26), encoded by g.2571.peg.1160 and g.2571.peg.1160.

Tetrahydrobiopterin
- 6,7-dihydrobiopterin + H+ + NADH -> NAD+ + 5,6,7,8-tetrahydrobiopterin in the cytosol. 6,7-dihydropteridine reductase (EC 1.6.99.7), encoded by g.2571.peg.487.

Inositol phosphate metabolism
- D-2,3-Diketo 4-deoxy-epi-inositol + H2O -> 5-Deoxy glucuronic acid + H+ in the cytosol. D-2,3-Dikety 4-deoxy-epi-inisitol dehydratase (EC 3.7.1.22), encoded by g.2571.peg.1415.

Fructose and mannose metabolism
- D-Fructose 1-phosphate <-> Dihydroxyacetone phosphate + D-Glyceraldehyde in the cytosol. D-Fructose 1-phosphate D-glyceraldehyde-3-phosphate-lyase (EC 4.1.2.13), encoded by g.2571.peg.1193.

Cholesterol metabolism
- Farnesyl diphosphate + Isopentenyl diphosphate -> 2-trans,6-trans,10-trans-geranylgeranyl diphosphate(3-) + Diphosphate in the cytosol. farnesyltranstransferase (EC 2.5.1.29), encoded by g.2571.peg.1271.

N-Glycan biosynthesis
- Farnesyl diphosphate + Isopentenyl diphosphate -> Diphosphate + trans,trans,cis-Geranylgeranyl diphosphate in the cytosol. farnesyltranstransferase (trans,trans,cis-geranylgeranyl diphosphate-generating) (EC 6.3.2.17), encoded by g.2571.peg.1864.

Starch and sucrose metabolism
- 3-Phospho-D-glyceroyl phosphate + D-Glucose 1-phosphate + 3 H+ <-> 3-Phospho-D-glycerate + D-Glucose 1,6-bisphosphate in the cytosol. 3 phospho D glyceroyl phosphate alpha D glucose 1 phosphate 6 phosphotransferase, encoded by g.2571.peg.504.

Galactose metabolism
- (2R,3R,4S,5R,6R)-3,4,5-trihydroxy-6-(hydroxymethyl)oxan-2-yl phosphate + H+ + UTP <-> Diphosphate + UDP-D-galactose(2-) in the cytosol. galactose-1-phosphate uridylyltransferase (EC 2.7.7.12), encoded by g.2571.peg.1276.
- D-Glucose 1-phosphate + H+ + UTP <-> Diphosphate + UDPglucose in the cytosol. UTP-glucose-1-phosphate uridylyltransferase (EC 2.7.7.9), encoded by g.2571.peg.1733.

Purine synthesis
- ATP + Glycine + 5-Phospho-beta-D-ribosylamine -> ADP + N1-(5-Phospho-D-ribosyl)glycinamide + H+ + phosphate in the cytosol. phosphoribosylglycinamide synthetase (EC 6.3.4.13), encoded by 592028.3.peg.754.
- 10-Formyltetrahydrofolate + N1-(5-Phospho-D-ribosyl)glycinamide -> N2-Formyl-N1-(5-phospho-D-ribosyl)glycinamide + H+ + 5,6,7,8-Tetrahydrofolate in the cytosol. phosphoribosylglycinamide formyltransferase, irreversible (EC 2.1.2.2), encoded by 592028.3.peg.756.

One carbon pool by folate
- S-Aminomethyldihydrolipoylprotein + 5,6,7,8-Tetrahydrofolate -> Dihydrolipolprotein + 5,10-Methylenetetrahydrofolate + Ammonium in the cytosol. glycine cleavage complex (EC 2.1.2.10), encoded by g.2571.peg.1411.

Glutathione metabolism
- L-cysteinylglycine + L-glutamate(1-) -> Reduced glutathione + H2O in the cytosol. Gamma-glutamyltransferase (EC 2.3.2.2), encoded by Unknown.

Alternate Carbon and Nitrogen source, Dipeptide Metabolism
- Glycylphenylalanine + H2O <-> Glycine + L-phenylalanine in the cytosol. hydrolysis of glycylphenylalanine (EC 3.4.11.2, 3.4.13), encoded by g.2571.peg.1769 or g.2571.peg.1373.

Nitrogen metabolism
- CO2 + H2O <-> H+ + Bicarbonate in the cytosol. carboxylic acid dissociation (EC 4.2.1.1), no gene assigned.

Teichoic acid biosynthesis
- all-trans-Hexaprenyl diphosphate + Isopentenyl diphosphate -> all-trans-Heptaprenyl diphosphate + Diphosphate in the cytosol. trans-hexaprenyltranstransferase (EC 2.5.1.30), encoded by Unknown and g.2571.peg.1271.

Channel-type facilitator
- H+ [extracellular] + potassium [cytosol] <-> H+ [cytosol] + potassium [extracellular]. potassium proton antiporter, encoded by g.2571.peg.1647 or g.2571.peg.130 or g.2571.peg.263.

Phenylalanine metabolism
- L-Arogenate + Oxaloacetate <-> L-aspartate(1-) + Prephenate in the cytosol. L-arogenate:2-oxoglutarate aminotransferase (EC 2.6.1.57), encoded by 592028.3.peg.42 or 592028.3.peg.790.

Methylglyoxal Metabolism
- Reduced glutathione + methylglyoxal -> (R)-S-lactoylglutathionate(1-) in the cytosol. lactoylglutathione lyase (EC 4.4.1.5), encoded by g.2571.peg.412.

Nucleotides and nucleic acids
- dTTP + NAD+ -> dTDP + H+ + NADP+ in the cytosol. NAD kinase (dTTP) (EC 2.7.1.23), encoded by g.2571.peg.1433.

Nicotinate and nicotinamide metabolism
- H+ + Nicotinate + 5-Phospho-alpha-D-ribose 1-diphosphate -> Nicotinate D-ribonucleotide + Diphosphate in the cytosol. NAPRTase (EC 6.3.4.21), encoded by g.2571.peg.707.

Purine metabolism
- ATP + IDP(3-) <-> ADP + ITP(3-) in the cytosol. nucleoside-diphosphate kinase (ATP:IDP) (EC 2.7.4.6), encoded by g.2571.peg.1673.

Vitamin B2 metabolism
- H2O + NMN -> phosphate + N-Ribosylnicotinamide in the cytosol. 5-nucleotidase (dTMP) (EC 3.1.3.35, 3.1.3.5, 3.1.3.89), encoded by g.2571.peg.831.

Pyrimidine synthesis
- Orotate + 5-Phospho-alpha-D-ribose 1-diphosphate -> Orotidine 5'-phosphate + Diphosphate in the cytosol. Orotidine-5'-phosphate pyrophosphate phosphoribosyltransferase (EC 2.4.2.10), encoded by 592028.3.peg.710.
- dTTP + Uridine -> dTDP + H+ + UMP in the cytosol. uridine kinase (dTTP:Uridine) (EC 2.7.1.48), no gene assigned.

Peptidoglycan Metabolism
- UDP-N-acetylmuramoyl-L-alanyl-gamma-D-glutamyl-L-lysyl-D-alanyl-D-alanine + Undecaprenyl phosphate -> Undecaprenyl-diphospho-N-acetylmuramoyl-L-alanyl-gamma-D-glutamyl-L-lysyl-D-alanyl-D-alanine + UMP in the cytosol. phospho-N-acetylmuramoyl-pentapeptide-transferase (gamma-glutamate) (EC 2.7.8.13), encoded by g.2571.peg.1291.
- Undecaprenyl-diphospho-N-acetylmuramoyl-L-alanyl-gamma-D-glutamyl-L-lysyl-D-alanyl-D-alanine + UDP-N-acetyl-alpha-D-glucosamine(2-) -> H+ + Undecaprenyl-diphospho-N-acetylmuramoyl-(N-acetylglucosamine)-L-alanyl-gamma-D-glutamyl-L-lysyl-D-alanyl-D-alanine + UDP in the cytosol. UDP-N-acetylglucosamine-N-acetylmuramyl-(pentapeptide)pyrophosphoryl-undecaprenol N-acetylglucosamine transferase (EC 2.4.1.227), encoded by g.2571.peg.1252.

Cofactor biosynthesis: Vitamin B12
- H+ + Precorrin 8 -> Hydrogenobyrinate in the cytosol. precorrin-8X methylmutase (EC 5.4.1.2), encoded by g.2571.peg.775 or g.2571.peg.1201.

CoA Biosynthesis
- D-4'-Phosphopantothenate + ATP + L-cysteine -> N-((R)-4-Phosphopantothenoyl)-L-cysteine + AMP + H+ + Diphosphate in the cytosol. phosphopantothenate-cysteine ligase (EC 3.1.3.4), encoded by 592028.3.peg.202.

Tyrosine metabolism
- S-Adenosyl-L-methionine + tyraminium -> N-methyltyraminium + S-Adenosyl-L-homocysteine + H+ in the cytosol. RE2124 (EC 2.1.1.6), encoded by g.2571.peg.1222.

ROS Detoxification
- 2 H+ + 2 superoxide -> Hydrogen peroxide + O2 in the cytosol. superoxide dismutase (EC 1.15.1.1), encoded by g.2571.peg.1543.

Cofactor and Prosthetic Group Metabolism
- Hydrogen peroxide + Reduced thioredoxin -> 2 H2O + Oxidized thioredoxin in the cytosol. hydrogen peroxide reductase (thioredoxin) (EC 1.11.1.7), encoded by g.2571.peg.1219 or g.2571.peg.230 or g.2571.peg.309.

Sulfur metabolism
- H+ + NADPH + Oxidized thioredoxin <-> NADP+ + Reduced thioredoxin in the cytosol. Thioredoxin reductase (EC 1.8.1.9), encoded by g.2571.peg.1916.

Tryptophan metabolism
- C-(3-Indolyl)-glycerol 3-phosphate <-> Glyceraldehyde 3-phosphate + Indole in the cytosol. (1S,2R)-1-C-(indol-3-yl)glycerol 3-phosphate (EC 4.2.1.20), encoded by 592028.3.peg.291 and 592028.3.peg.292.
- Indole + L-serine <-> H2O + L-tryptophan in the cytosol. Tryptophan synthase (indole), reversible (EC 4.2.1.20), encoded by 592028.3.peg.291 and 592028.3.peg.292.

Aminosugars metabolism
- UDP-N-acetyl-alpha-D-glucosamine(2-) <-> UDP-N-acetyl-D-galactosamine(2-) in the cytosol. UDP-N-acetylglucosamine 4-epimerase (EC 5.1.3.7), encoded by g.2571.peg.168 or g.2571.peg.625 or g.2571.peg.1319 or g.2571.peg.1208.